One subsystem of AGORA2 Escherichia coli str clone D i14, a genome-scale metabolic model of Escherichia coli str clone D i14, version 2.01: 12 reactions and 9 genes.

- ATP + 5-Phospho-alpha-D-ribose 1-diphosphate -> Diphosphate + 1-(5-Phosphoribosyl)-ATP in the cytosol. ATP phosphoribosyltransferase (EC 2.4.2.17), encoded by 885275.3.2248_1.peg.
- H2O + 1-(5-Phosphoribosyl)-ATP -> H+ + Diphosphate + 1-(5-Phosphoribosyl)-AMP in the cytosol. phosphoribosyl-ATP pyrophosphatase (EC 3.6.1.31), encoded by 885275.3.2255_5_4.peg.
- H2O + 1-(5-Phosphoribosyl)-AMP -> 1-(5-Phosphoribosyl)-5-[(5-phosphoribosylamino)methylideneamino]imidazole-4-carboxamide in the cytosol. phosphoribosyl-AMP cyclohydrolase (EC 3.5.4.19), encoded by 885275.3.2255_5_4.peg.
- 1-(5-Phosphoribosyl)-5-[(5-phosphoribosylamino)methylideneamino]imidazole-4-carboxamide <-> 5-[(5-phospho-1-deoxyribulos-1-ylamino)methylideneamino]-1-(5-phosphoribosyl)imidazole-4-carboxamide in the cytosol. 1-(5-phosphoribosyl)-5-[(5-phosphoribosylamino)methylideneamino)imidazole-4-carboxamide isomerase (EC 5.3.1.16), encoded by 885275.3.2253_6.peg.
- L-glutamine + 5-[(5-phospho-1-deoxyribulos-1-ylamino)methylideneamino]-1-(5-phosphoribosyl)imidazole-4-carboxamide -> 5-Amino-1-(5-Phospho-D-ribosyl)imidazole-4-carboxamide + D-erythro-1-(Imidazol-4-yl)glycerol 3-phosphate + L-glutamate + H+ in the cytosol. Imidazole-glycerol-3-phosphate synthase (EC 2.4.2.-), encoded by 885275.3.2252_7.peg.
- D-erythro-1-(Imidazol-4-yl)glycerol 3-phosphate -> H2O + 3-(Imidazol-4-yl)-2-oxopropyl phosphate in the cytosol. imidazoleglycerol-phosphate dehydratase (EC 4.2.1.19), encoded by 885275.3.2251_11_8.peg.
- 2-Oxoglutarate + L-Histidinol phosphate <-> L-glutamate + 3-(Imidazol-4-yl)-2-oxopropyl phosphate in the cytosol. Histidinol-phosphate aminotransferase (EC 2.6.1.9), encoded by 885275.3.2250_9.peg.
- H2O + L-Histidinol phosphate -> L-Histidinol + phosphate in the cytosol. histidinol-phosphatase (EC 3.1.3.15), encoded by 885275.3.2251_11_8.peg.
- H2O + L-Histidinol + 2 NAD+ -> 3 H+ + L-histidine + 2 NADH in the cytosol. histidinol dehydrogenase (EC 1.1.1.23), encoded by 885275.3.2249_15.peg.
- L-Histidinol + NAD+ <-> H+ + L-Histidinal + NADH in the cytosol. L-histidinol:NAD+ oxidoreductase, encoded by I14_RS11710.
- H2O + L-Histidinal + NAD+ -> 2 H+ + L-histidine + NADH in the cytosol. L-histidinal:NAD+ oxidoreductase, encoded by I14_RS11710.
- H2O + Indole-3-acetamide -> indole-3-acetate + Ammonium in the cytosol. iad[c] amidohydrolase (EC 3.5.1.4), encoded by I14_RS01715.

Genes: 885275.3.2248_1.peg, 885275.3.2249_15.peg, I14_RS11710, 885275.3.2251_11_8.peg, 885275.3.2250_9.peg, 885275.3.2252_7.peg, I14_RS01715, 885275.3.2255_5_4.peg, 885275.3.2253_6.peg

Subsystem: Histidine metabolism